A KEGG organism pathway
Organism: Acinetobacter baumannii SDF (Prokaryotes > Bacteria > other Gammaproteobacteria > Acinetobacter)
The steps and any description are KEGG's general ones. This genome's genes are matched to them by orthology.

## Genes
- hypothetical protein (ABSDF1987): putative phage related protein [K10954]

The pathway described above: Vibrio cholerae infection - Acinetobacter baumannii SDF
KEGG pathway abm05110
Class: Human Diseases > Infectious disease: bacterial

Cholera toxin (CTX) is one of the main virulence factors of Vibrio cholerae. Once secreted, CTX B-chain (CTXB) binds to ganglioside GM1 on the surface of the host's cells. After binding takes place, the entire CTX complex is carried from plasma membrane (PM) to endoplasmic reticulum (ER). In the ER, the A-chain (CTXA) is recognized by protein disulfide isomerase (PDI), unfolded, and delivered to the membrane where the membrane-associated ER-oxidase, Ero1, oxidizes PDI to release the CTXA into the protein-conducting channel, Sec61. CTXA is then retro-translocated to the cytosol and induces water and electrolyte secretion by increasing cAMP levels via adenylate cyclase (AC) to exert toxicity. Other than CTX, Vibrio cholerae generates several toxins that are perilous to eukaryotic cells. Zonula occludens toxin (ZOT) causes tight junction disruption through protein kinase C-dependent actin polymerization. RTX toxin (RtxA) causes actin depolymerization by covalently cross-linking actin monomers into dimers, trimers, and higher multimers. Vibrio cholerae cytolysin (VCC) is an important pore-forming toxin. The assembly of VCC anion channels in cells cause vacuolization and lysis.
